A KEGG organism pathway
Organism: Corynebacterium glutamicum SCgG1 (Prokaryotes > Bacteria > Actinomycetota > Corynebacterium)
Derived from the reference map by orthology, which does not show that the pathway is active here.

[Reactions]
  N-Monomethyl-2-aminoethylphosphonate => Phosphonoacetaldehyde. N-Monomethyl-2-aminoethylphosphonate + Oxygen + H2O <=> Phosphonoacetaldehyde + Methylamine + Hydrogen peroxide (R13384, EC 1.5.3.27). Catalysed by 2-(methylaminoethyl)phosphonate oxidase: C624_11220.
  2-Aminoethylphosphonate => Phosphonoacetaldehyde. 2-Aminoethylphosphonate + Oxygen + H2O <=> Phosphonoacetaldehyde + Ammonia + Hydrogen peroxide (R13389, EC 1.5.3.27). Catalysed by 2-(methylaminoethyl)phosphonate oxidase: C624_11220.

The pathway described above: Phosphonate and phosphinate metabolism - Corynebacterium glutamicum SCgG1
KEGG pathway cgs00440
Class: Metabolism > Metabolism of other amino acids
